biomass reaction in Arabidopsis thaliana
Subsystem of Arnold2014_WT_cold_Loopless_Rmax (HAHerrmann/FluxSamplingCol0Fum2), a genome-scale metabolic model of Arabidopsis thaliana. It holds 4 reactions.

1. Amino acid composition
   Cysteine + Proline + Aspartate + Histidine + Glutamate + Methionine + Arginine + Alanine + Glycine + Isoleucine + Serine + Asparagine + Tryptophan + Glutamine + Valine + Tyrosine + Threonine + Leucine + Lysine + Phenylalanine ->  (cytosol)

2. Carbon limiting biomass
   0.40478 Guanosine triphosphate [cytosol] + 96.8832 Proline [cytosol] + 14.7742 Fructose [cytosol] + 103.376 Glutamate [cytosol] + 33.8494 Glucose [cytosol] + 29.8197 Histidine [cytosol] + 42.3346 Tyrosine [cytosol] + 779.97 Malonyl-acyl-carrier-protein [chloroplast] + 1.30199 Succinate [mitochondrion] + 0.31189 Shikimate [chloroplast] + 27.9121 Cysteine [cytosol] + 38.112 Malate [mitochondrion] + 2.27742 Maltose [cytosol] + 227.347 Starch, X+2 glucose units [chloroplast] + 132.782 Serine [cytosol] + 77.5839 Fumarate [mitochondrion] + 131.213 Valine [cytosol] + 45.3982 Sucrose [cytosol] + 142.422 Leucine [cytosol] + 1.15818 Trehalose [cytosol] + 90.6841 Aspartate [cytosol] + 0.37141 2-Deoxyguanosine 5-triphosphate [cytosol] + 80.5717 Isoleucine [cytosol] + 0.61307 Uridine triphosphate [cytosol] + 45.7267 Glutamine [cytosol] + 15.0859 Tryptophan [cytosol] + 363.883 Cellulose, 2 repeat units [cytosol] + 207.461 Alanine [cytosol] + 92.8976 Lysine [cytosol] + 64.1977 Arginine [cytosol] + 0.40366 2-Deoxycytidine 5-triphosphate [cytosol] + 0.69281 2-Deoxythymidine 5-triphosphate [cytosol] + 59.6508 Phenylalanine [cytosol] + 14.6073 Ornithine [chloroplast] + 125.429 Threonine [cytosol] + 5.53164 Urea [mitochondrion] + 245.77 Glycine [cytosol] + 0.58559 Adenosine triphosphate [cytosol] + 0.15305 GABA, 4-Aminobutyrate [cytosol] + 30.3798 Methionine [cytosol] + 0.49638 Cytidine triphosphate [cytosol] + 0.68091 2-Deoxyadenosine 5-triphosphate [cytosol] + 61.8204 Asparagine [cytosol] -> 779.97 Acyl-carrier protein [chloroplast] + 2673.89 H+, proton [chloroplast]

3. Nitrogen limiting biomass
   0.42916 Guanosine triphosphate [cytosol] + 164.003 Proline [cytosol] + 10.6691 Fructose [cytosol] + 176.895 Glutamate [cytosol] + 23.5392 Glucose [cytosol] + 50.5994 Histidine [cytosol] + 71.7365 Tyrosine [cytosol] + 826.957 Malonyl-acyl-carrier-protein [chloroplast] + 1.62992 Succinate [mitochondrion] + 0.19059 Shikimate [chloroplast] + 47.3624 Cysteine [cytosol] + 10.8986 Malate [mitochondrion] + 5.37965 Maltose [cytosol] + 335.543 Starch, X+2 glucose units [chloroplast] + 224.023 Serine [cytosol] + 11.5874 Fumarate [mitochondrion] + 222.618 Valine [cytosol] + 87.0151 Sucrose [cytosol] + 241.743 Leucine [cytosol] + 2.82436 Trehalose [cytosol] + 154.489 Aspartate [cytosol] + 0.39378 2-Deoxyguanosine 5-triphosphate [cytosol] + 136.842 Isoleucine [cytosol] + 0.65 Uridine triphosphate [cytosol] + 84.1204 Glutamine [cytosol] + 26.6481 Tryptophan [cytosol] + 363.883 Cellulose, 2 repeat units [cytosol] + 351.016 Alanine [cytosol] + 159.107 Lysine [cytosol] + 142.535 Arginine [cytosol] + 0.42798 2-Deoxycytidine 5-triphosphate [cytosol] + 0.73455 2-Deoxythymidine 5-triphosphate [cytosol] + 101.656 Phenylalanine [cytosol] + 9.64682 Ornithine [chloroplast] + 204.616 Threonine [cytosol] + 10.3653 Urea [mitochondrion] + 415.158 Glycine [cytosol] + 0.62086 Adenosine triphosphate [cytosol] + 0.58323 GABA, 4-Aminobutyrate [cytosol] + 51.8182 Methionine [cytosol] + 0.52628 Cytidine triphosphate [cytosol] + 0.72193 2-Deoxyadenosine 5-triphosphate [cytosol] + 110.85 Asparagine [cytosol] -> 826.957 Acyl-carrier protein [chloroplast] + 5581.92 H+, proton [chloroplast]

4. Light limiting biomass
   0.40478 Guanosine triphosphate [cytosol] + 108.037 Proline [cytosol] + 12.0349 Fructose [cytosol] + 116.394 Glutamate [cytosol] + 18.4787 Glucose [cytosol] + 33.2443 Histidine [cytosol] + 47.0292 Tyrosine [cytosol] + 779.97 Malonyl-acyl-carrier-protein [chloroplast] + 0.98709 Succinate [mitochondrion] + 0.37924 Shikimate [chloroplast] + 31.1176 Cysteine [cytosol] + 50.9964 Malate [mitochondrion] + 2.60958 Maltose [cytosol] + 294.862 Starch, X+2 glucose units [chloroplast] + 147.499 Serine [cytosol] + 67.2073 Fumarate [mitochondrion] + 146.269 Valine [cytosol] + 30.6684 Sucrose [cytosol] + 158.771 Leucine [cytosol] + 0.57736 Trehalose [cytosol] + 101.038 Aspartate [cytosol] + 0.37141 2-Deoxyguanosine 5-triphosphate [cytosol] + 89.8269 Isoleucine [cytosol] + 0.61307 Uridine triphosphate [cytosol] + 51.2643 Glutamine [cytosol] + 16.871 Tryptophan [cytosol] + 363.883 Cellulose, 2 repeat units [cytosol] + 230.671 Alanine [cytosol] + 103.594 Lysine [cytosol] + 74.6825 Arginine [cytosol] + 0.40366 2-Deoxycytidine 5-triphosphate [cytosol] + 0.69281 2-Deoxythymidine 5-triphosphate [cytosol] + 66.6617 Phenylalanine [cytosol] + 1.58654 Ornithine [chloroplast] + 136.683 Threonine [cytosol] + 2.84043 Urea [mitochondrion] + 273.483 Glycine [cytosol] + 0.58559 Adenosine triphosphate [cytosol] + 0.09401 GABA, 4-Aminobutyrate [cytosol] + 33.615 Methionine [cytosol] + 0.49638 Cytidine triphosphate [cytosol] + 0.68091 2-Deoxyadenosine 5-triphosphate [cytosol] + 70.5431 Asparagine [cytosol] -> 779.97 Acyl-carrier protein [chloroplast] + 3125.54 H+, proton [chloroplast] Closed in the default model.